Murein Biosynthesis in Clostridium pasteurianum GL11
Subsystem of EMBL GEMs Clostridium pasteurianum GL11, a genome-scale metabolic model of Clostridium pasteurianum GL11. It holds 10 reactions and 4 genes.
The model file names no subsystems; reactions are grouped by the subsystem or pathway that their identifiers have in BiGG, VMH, KEGG or MetaCyc, so a group may be only a fragment of its pathway.

reaction | equation | compartment | EC | gene rule | PMID
MDDCP5pp: Murein D,D-carboxypeptidase (murein5p3p) (periplasm) | H2O + Two linked disacharide pentapeptide and tripeptide murein units (uncrosslinked, middle of chain) → D-Alanine + Two linked disacharide tetrapeptide and tripeptide murein units (uncrosslinked, middle of chain) | periplasm | 3.4.16.4 | WP_066020229.1 | -
MPTG: Murein polymerizing transglycosylase | 2 Undecaprenyl-diphospho-N-acetylmuramoyl-(N-acetylglucosamine)-L-ala-D-glu-meso-2,6-diaminopimeloyl-D-ala-D-ala [cytosol] → 2 H+ [cytosol] + 2 Undecaprenyl diphosphate [cytosol] + Two linked disacharide pentapeptide murein units (uncrosslinked, middle of chain) [periplasm] | several | - | WP_066022747.1 or WP_066023407.1 | -
MCTP1App: Murein crosslinking transpeptidase 1A:(A2pm->D-ala) (periplasm) | Two linked disacharide pentapeptide murein units (uncrosslinked, middle of chain) → D-Alanine + Two disacharide linked murein units, pentapeptide crosslinked tetrapeptide (A2pm->D-ala) (middle of chain) | periplasm | - | WP_066021282.1 or WP_066023407.1 | -
MDDCP1pp: Murein D,D-carboxypeptidase (murein5px4p) (periplasm) | H2O + Two disacharide linked murein units, pentapeptide crosslinked tetrapeptide (A2pm->D-ala) (middle of chain) → D-Alanine + Two disacharide linked murein units, tetrapeptide corsslinked tetrapeptide (A2pm->D-ala) (middle of chain) | periplasm | 3.4.16.4 | WP_066020229.1 | -
MCTP1Bpp: Murein crosslinking transpeptidase 1B:(A2pm->A2pm) (periplasm) | Two linked disacharide pentapeptide murein units (uncrosslinked, middle of chain) → D-Alanyl-D-alanine + Two disacharide linked murein units, pentapeptide corsslinked tripeptide (A2pm->A2pm) (middle of chain) | periplasm | - | WP_066021282.1 or WP_066023407.1 | -
MDDCP3pp: Murein D,D-carboxypeptidase (murein5p5p) (periplasm) | H2O + Two linked disacharide pentapeptide murein units (uncrosslinked, middle of chain) → D-Alanine + Two linked disacharide pentapeptide and tetrapeptide murein units (uncrosslinked, middle of chain) | periplasm | 3.4.16.4 | WP_066020229.1 | -
MDDCP4pp: Murein D,D-carboxypeptidase (murein5p4p) (periplasm) | H2O + Two linked disacharide pentapeptide and tetrapeptide murein units (uncrosslinked, middle of chain) → D-Alanine + Two linked disacharide tetrapeptide murein units (uncrosslinked, middle of chain) | periplasm | 3.4.16.4 | WP_066020229.1 | -
MPTG2: Murein polymerizing transglycosylase 2 (three linked units) | Undecaprenyl-diphospho-N-acetylmuramoyl-(N-acetylglucosamine)-L-ala-D-glu-meso-2,6-diaminopimeloyl-D-ala-D-ala [cytosol] + Two linked disacharide pentapeptide murein units (uncrosslinked, middle of chain) [periplasm] → H+ [cytosol] + Undecaprenyl diphosphate [cytosol] + Three linked disacharide pentapeptide murein units (uncrosslinked, middle of chain) [periplasm] | several | - | WP_066023407.1 | -
MCTP2App: Murein crosslinking transpeptidase 1A:(A2pm->D-ala) (periplasm) | Three linked disacharide pentapeptide murein units (uncrosslinked, middle of chain) → 2 D-Alanine + Three disacharide linked murein units (pentapeptide crosslinked tetrapeptide (A2pm->D-ala) tetrapeptide corsslinked tetrapeptide (A2pm->D-ala)) (middle of chain) | periplasm | - | WP_066021282.1 or WP_066023407.1 | -
MDDCP2pp: Murein D,D-carboxypeptidase (murein5px4px4p) (periplasm) | H2O + Three disacharide linked murein units (pentapeptide crosslinked tetrapeptide (A2pm->D-ala) tetrapeptide corsslinked tetrapeptide (A2pm->D-ala)) (middle of chain) → D-Alanine + Three disacharide linked murein units (tetrapeptide crosslinked tetrapeptide (A2pm->D-ala) & tetrapeptide corsslinked tetrapeptide (A2pm->D-ala)) (middle of chain) | periplasm | 3.4.16.4 | WP_066020229.1 | -